Pathway: O-Antigen repeat unit biosynthesis - Listeria monocytogenes SLCC2540 (serotype 3b)
KEGG pathway lmot00542
Organism: Listeria monocytogenes SLCC2540 (serotype 3b) (Prokaryotes > Bacteria > Bacilli > Listeria)
Projected from a reference pathway through KEGG orthologs, so not all of it need apply to this organism.
Class: Metabolism > Glycan biosynthesis and metabolism

Genes
  LMOSLCC2540_0958: undacaprenyl-phosphate N-acetylglucosaminyltransferase [K02851; EC 2.7.8.33, 2.7.8.35]
  LMOSLCC2540_2552: glycosyl transferase, group 4 family protein [K02851; EC 2.7.8.33, 2.7.8.35]
